Pathway: Integrated stress response (ISR) signaling pathway - Streptococcus salivarius 57.I
KEGG pathway stf04156
Organism: Streptococcus salivarius 57.I (Prokaryotes > Bacteria > Bacilli > Streptococcus)
Derived from the reference map by orthology, which does not show that the pathway is active here.
Class: Cellular Processes > Cell growth and death

Genes:
* trnM (Ssal_t21): tRNA-Met [K14230]
* trnM (Ssal_t22): tRNA-Met [K14230]
* trnM (Ssal_t24): tRNA-Met [K14230]
* trnM (Ssal_t35): tRNA-Met [K14230]
* dnaK (Ssal_00314): chaperone protein DnaK [K04043]
* dnaK (Ssal_02054): chaperone protein DnaK [K04043]
* groEL (Ssal_01974): chaperonin GroL [K04077; EC 5.6.1.7]
